One subsystem of 1950516.0 (lanl/friendlyNets), a genome-scale metabolic model of Bacteroidales bacterium UBA3764: 3 reactions.
The model file names no subsystems; reactions are grouped by the subsystem or pathway that their identifiers have in BiGG, VMH, KEGG or MetaCyc, so a group may be only a fragment of its pathway.

1. RXN-9277, EC 1.14.13.-
   NADPH + O2 + H+ + 3-Octaprenyl-4-hydroxybenzoate -> 3,4-dihydroxy-5-all-trans-octaprenylbenzoate + H2O + NADP  (cytosol)

2. 3-octaprenyl-4,5-dihydroxybenzoate methyltransferase, EC 2.1.1.114
   S-Adenosyl-L-methionine + 3,4-dihydroxy-5-all-trans-octaprenylbenzoate -> S-Adenosyl-homocysteine + H+ + 3-(3,7,11,15,19,23-octamethyltetracosa-2,6,10,14,18,22-hexaenyl) -4-hydroxy-5-methoxy-benzoic acid  (cytosol)

3. RXN-9283, EC 4.1.1.-
   3-(3,7,11,15,19,23-octamethyltetracosa-2,6,10,14,18,22-hexaenyl) -4-hydroxy-5-methoxy-benzoic acid + H+ -> CO2 + 2-Octaprenyl-6-methoxyphenol  (cytosol)

Subsystem: ubiquinol-8 biosynthesis (eukaryotic)